SRR9222458.asm1 (Gibbons-Lab/2021_microbiome_course_data): Glyoxylate Metabolism
Organism: an organism or community that the file does not name
3 reactions and 3 genes.
The model file names no subsystems; reactions are grouped by the subsystem or pathway that their identifiers have in BiGG, VMH, KEGG or MetaCyc, so a group may be only a fragment of its pathway.

1. Glycerate kinase, EC 2.7.1.31
   ATP + (R)-Glycerate => 3-Phospho-D-glycerate + ADP + H+  (cytosol)
   Genes: k141_25_24
   Rhea 23516, 23517; KEGG R01514; MetaNetX MNXR100328

2. Glycolate dehydrogenase (NAD), EC 1.1.1.26, 1.1.1.29, 1.1.1.79
   Glyoxylate + H+ + NADH => Glycolate + NAD+  (cytosol)
   Genes: k141_25_31 or k141_99_3
   Rhea 18229, 18230; KEGG R00717; MetaNetX MNXR100331

3. Glycolate dehydrogenase (NADP), EC 1.1.1.79
   Glyoxylate + H+ + NADPH => Glycolate + NADP+  (cytosol)
   Genes: k141_25_24 or k141_99_3
   Rhea 10992, 10993; KEGG R00465; MetaNetX MNXR100332